Nitrogen metabolism in Prevotella sp. CAG:1320 (metagenomic species pangenome msp_1045)
Subsystem of Gut microbiome atlas model msp_1045, a genome-scale metabolic model of Prevotella sp. CAG:1320 (metagenomic species pangenome msp_1045). It holds 4 reactions.
The model file names no subsystems; reactions are grouped by the subsystem or pathway that their identifiers have in BiGG, VMH, KEGG or MetaCyc, so a group may be only a fragment of its pathway.

reaction | equation | compartment | EC | gene rule | PMID
Ammonia:(acceptor) oxidoreductase | NADH + 2 H+ + Hydroxylamine => H2O + NAD + NH3 | cytosol | 1.7.1.10, 1.7.99.1 | - | -
Nitrile aminohydrolase | 2 H2O + R-CN <=> NH3 + Carboxylic acid | cytosol | 3.5.5.1, 3.5.5.2, 3.5.5.5, 3.5.5.7 | - | -
ATP:carbamate phosphotransferase | ADP + Carbamoylphosphate => ATP + H+ + Carbamate | cytosol | 2.7.2.2 | - | -
ethylnitronate:oxygen 2-oxidoreductase (nitrite-forming) | O2 + FMNH2 + Ethylnitronate => H2O + FMN + Acetaldehyde + Nitrite | cytosol | 1.13.12.16 | - | -